bin_207 (David-Lee86/min-com-choc): pyrimidine deoxyribonucleosides salvage
Organism: an organism or community that the file does not name
5 reactions and 2 genes.

- thymidine + ATP -> H+ + dTMP + ADP in the cytosol. ATP:thymidine 5'-phosphotransferase, encoded by bin_207_contig13_30594_31160_-.
- H+ + H2O + 2'-deoxycytidine -> 2'-deoxyuridine + ammonium in the cytosol. Deoxycytidine aminohydrolase, encoded by bin_207_contig6_401712_401873_+.
- 2'-deoxyuridine + ATP -> H+ + dUMP + ADP in the cytosol. ATP:deoxyuridine 5'-phosphotransferase, encoded by bin_207_contig13_30594_31160_-.
- a 5,10-methylenetetrahydrofolate + dUMP -> dTMP + a 7,8-dihydrofolate in the cytosol. 5,10-Methylenetetrahydrofolate:dUMP C-methyltransferase, no gene assigned.
- 2'-deoxycytidine + a nucleoside triphosphate -> dCMP + a nucleoside diphosphate + H+ in the cytosol. ATP:deoxycitidine 5'-phosphotransferase, no gene assigned.

Genes: bin_207_contig13_30594_31160_-, bin_207_contig6_401712_401873_+